A KEGG organism pathway
Organism: Typha angustifolia (narrow-leaf cattail) (Eukaryotes > Plants > Monocots > Cattail family)
The steps and any description are KEGG's general ones. This genome's genes are matched to them by orthology.
Only part of this genome's gene assignments is listed here. (part 6 of 7)

[Further reactions]
  Cytidine <=> Uridine. Cytidine + H2O <=> Uridine + Ammonia (R01878, EC 3.5.4.5). Catalysed by cytidine deaminase: 140770155.
  Uridine <=> Uracil. Uridine + H2O <=> Uracil + D-Ribose (R01080, EC 3.2.2.3). Catalysed by uridine nucleosidase: 140768948.
  Malonate <=> Malonyl-CoA. ATP + Malonate + CoA <=> AMP + Diphosphate + Malonyl-CoA (R12300, EC 6.2.1.76, 6.2.1.-). Catalysed by malonyl-CoA/methylmalonyl-CoA synthetase: 140773448.
  Uracil <=> Pseudouridine 5'-phosphate. Uracil + D-Ribose 5-phosphate <=> Pseudouridine 5'-phosphate + H2O (R01055, EC 4.2.1.70). Catalysed by pseudouridylate synthase: 140768318.
  CDP <=> CMP. ATP + CMP <=> ADP + CDP (R00512, EC 2.7.4.14). Catalysed by UMP-CMP kinase: 140760570.
  dCTP <=> dCMP. dCTP + H2O <=> dCMP + Diphosphate (R01668, EC 3.6.1.12). Catalysed by dCTP diphosphatase: 140758348, 140758350.
  dUDP <=> dUMP. ATP + dUMP <=> ADP + dUDP (R02098, EC 2.7.4.9). Catalysed by dTMP kinase: 140765584.
  dUMP <=> dCMP. dCMP + H2O <=> dUMP + Ammonia (R01663, EC 3.5.4.12). Catalysed by dCMP deaminase: 140772479.
  Cadaverine <=> 5-Aminopentanal. Cadaverine + H2O + Oxygen <=> 5-Aminopentanal + Ammonia + Hydrogen peroxide (R06740, EC 1.4.3.21). Catalysed by primary-amine oxidase: 140763984.
  (S)-2,3,4,5-Tetrahydropyridine-2-carboxylate <=> L-Pipecolate. L-Pipecolate + Oxygen <=> (S)-2,3,4,5-Tetrahydropyridine-2-carboxylate + Hydrogen peroxide (R02204, EC 1.5.3.7). Catalysed by sarcosine oxidase / L-pipecolate oxidase: 140776960.
  L-Serine <=> D-Serine (R00589, EC 5.1.1.18). Catalysed by serine racemase: 140762818.
  Uroporphyrinogen I <=> Coproporphyrinogen I. Uroporphyrinogen I <=> Coproporphyrinogen I + 4 CO2 (R04972, EC 4.1.1.37). Catalysed by uroporphyrinogen decarboxylase: 140771102.
  Protoporphyrin <=> Magnesium protoporphyrin. ATP + Protoporphyrin + Magnesium cation + H2O <=> ADP + Orthophosphate + Magnesium protoporphyrin + 2 H+ (R03877, EC 6.6.1.1). Catalysed by magnesium chelatase subunit H: 140764158; magnesium chelatase subunit D: 140775987; magnesium chelatase subunit I: 140768183.
  Magnesium protoporphyrin <=> Magnesium protoporphyrin monomethyl ester. S-Adenosyl-L-methionine + Magnesium protoporphyrin <=> S-Adenosyl-L-homocysteine + Magnesium protoporphyrin monomethyl ester (R04237, EC 2.1.1.11). Catalysed by magnesium-protoporphyrin O-methyltransferase: 140771134.
  Chlorophyllide <=> Chlorophyll a. Chlorophyll a + H2O <=> Chlorophyllide + Phytol (R05618, EC 3.1.1.14). Catalysed by chlorophyllase: 140778542.
  Divinylprotochlorophyllide <=> Protochlorophyllide. Divinylprotochlorophyllide + NADPH + H+ <=> Protochlorophyllide + NADP+ (R06896, EC 1.3.1.75). Catalysed by divinyl chlorophyllide a 8-vinyl-reductase: 140775889.
  Heme <=> Heme O. Heme + H2O + trans,trans-Farnesyl diphosphate <=> Heme O + Diphosphate (R07411, EC 2.5.1.141). Catalysed by heme o synthase: 140767697.
  Heme O <=> Heme A. Heme O + H2O + 2 Acceptor <=> Heme A + 2 Reduced acceptor (R07412, EC 1.17.99.9). Catalysed by heme a synthase: 140777108.
  Riboflavin <=> FMN. FMN + H2O <=> Riboflavin + Orthophosphate (R00548, EC 3.1.3.102). Catalysed by FMN hydrolase / 5-amino-6-(5-phospho-D-ribitylamino)uracil phosphatase: 140780152.
  FAD <=> FMN. FAD + H2O <=> AMP + FMN (R00160, EC 3.6.1.18). Catalysed by ADP-ribose/FAD diphosphatase: 140777422.
  Thiamin diphosphate <=> Thiamin monophosphate. Thiamin diphosphate + H2O <=> Thiamin monophosphate + Orthophosphate (R00615, EC 3.6.1.-). Catalysed by ribosome biogenesis GTPase / thiamine phosphate phosphatase: 140766423.
  1-Phosphatidyl-D-myo-inositol <=> Inositol 1-phosphate. 1-Phosphatidyl-D-myo-inositol + H2O <=> Inositol 1-phosphate + 1,2-Diacyl-sn-glycerol (R03332, EC 3.1.4.11, 3.1.4.3). Catalysed by phospholipase C: 140766556, 140775347; phosphatidylinositol phospholipase C, delta: 140776777.
  Inositol 1-phosphate <=> myo-Inositol. Inositol 1-phosphate + H2O <=> myo-Inositol + Orthophosphate (R01185, EC 3.1.3.25). Catalysed by myo-inositol-1(or 4)-monophosphatase: 140772553; inositol-phosphate phosphatase / L-galactose 1-phosphate phosphatase: 140762360.
  myo-Inositol + CDP-diacylglycerol <=> 1-Phosphatidyl-D-myo-inositol. CDP-diacylglycerol + myo-Inositol <=> CMP + 1-Phosphatidyl-D-myo-inositol (R01802, EC 2.7.8.11). Catalysed by CDP-diacylglycerol--inositol 3-phosphatidyltransferase: 140766141.
  1-Phosphatidyl-D-myo-inositol <=> 1-Phosphatidyl-1D-myo-inositol 3-phosphate. ATP + 1-Phosphatidyl-D-myo-inositol <=> ADP + 1-Phosphatidyl-1D-myo-inositol 3-phosphate (R03362, EC 2.7.1.137). Catalysed by phosphatidylinositol 3-kinase: 140768785.
  (GlcN)1 (Ino(acyl)-P)1 (Man)4 (EtN)1 (P)1 <=> (GlcN)1 (Ino(acyl)-P)1 (Man)4 (EtN)2 (P)2. Phosphatidylethanolamine + G00140 <=> 1,2-Diacyl-sn-glycerol + G00141 (R05923, EC 2.7.-.-). Catalysed by GPI ethanolamine phosphate transferase 2/3 subunit F: 140767578.
  (GlcN)1 (Ino(acyl)-P)1 (Man)4 (EtN)2 (P)2 <=> (GlcN)1 (Ino(acyl)-P)1 (Man)4 (EtN)3 (P)3. Phosphatidylethanolamine + G00141 <=> 1,2-Diacyl-sn-glycerol + G00151 (R05924, EC 2.7.-.-). Catalysed by GPI ethanolamine phosphate transferase 2/3 subunit F: 140767578; ethanolamine phosphate transferase 2 subunit G: 140777243.
  2-Polyprenyl-6-methoxy-1,4-benzoquinone <=> 2-Polyprenyl-3-methyl-6-methoxy-1,4-benzoquinone. 2-Polyprenyl-6-methoxy-1,4-benzoquinone + S-Adenosyl-L-methionine <=> 2-Polyprenyl-3-methyl-6-methoxy-1,4-benzoquinone + S-Adenosyl-L-homocysteine (R08774). Catalysed by 2-methoxy-6-polyprenyl-1,4-benzoquinol methylase: 140758500.
  UDP-N-acetylmuramoyl-L-alanyl-D-glutamyl-6-carboxy-L-lysyl-D-alanyl-D-alanine <=> Undecaprenyl-diphospho-N-acetylmuramoyl-L-alanyl-D-glutamyl-meso-2,6-diaminopimeloyl-D-alanyl-D-alanine. UDP-N-acetylmuramoyl-L-alanyl-D-glutamyl-6-carboxy-L-lysyl-D-alanyl-D-alanine + di-trans,poly-cis-Undecaprenyl phosphate <=> UMP + Undecaprenyl-diphospho-N-acetylmuramoyl-L-alanyl-D-glutamyl-meso-2,6-diaminopimeloyl-D-alanyl-D-alanine (R05630, EC 2.7.8.13). Catalysed by phospho-N-acetylmuramoyl-pentapeptide-transferase: 140769521.
  Sucrose <=> D-Glucose + D-Fructose. Sucrose + H2O <=> D-Fructose + D-Glucose (R00801, EC 3.2.1.20). Catalysed by alpha-glucosidase: 140761019.
  alpha,alpha-Trehalose <=> D-Glucose. alpha,alpha-Trehalose + H2O <=> 2 D-Glucose (R00010, EC 3.2.1.28). Catalysed by alpha,alpha-trehalase: 140767339.
  UDP-glucose <=> alpha,alpha'-Trehalose 6-phosphate. UDP-glucose + alpha-D-Glucose 6-phosphate <=> UDP + alpha,alpha'-Trehalose 6-phosphate (R02737, EC 2.4.1.15). Catalysed by trehalose 6-phosphate synthase/phosphatase: 140760315, 140766949, 140773526, 140774805, 140778603, 140779921.
  alpha,alpha'-Trehalose 6-phosphate <=> alpha,alpha-Trehalose. alpha,alpha'-Trehalose 6-phosphate + H2O <=> alpha,alpha-Trehalose + Orthophosphate (R02778, EC 3.1.3.12). Catalysed by trehalose 6-phosphate phosphatase: 140766708; trehalose 6-phosphate synthase/phosphatase: 140760315, 140766949, 140773526, 140774805, 140778603, 140779921.
  Cellobiose <=> D-Glucose. Cellobiose + H2O <=> 2 D-Glucose (R00306, EC 3.2.1.21). Catalysed by beta-glucosidase: 140779930; beta-glucosidase: 140778696; beta-glucosidase: 140764214.
  Cellulose <=> Cellodextrin. Cellulose + H2O <=> Cellulose + Cellodextrin (R11307, EC 3.2.1.4). Catalysed by endoglucanase: 140759900, 140765241, 140773362, 140775807.
  Cellodextrin <=> Cellobiose. Cellodextrin + (n-2) H2O <=> (n-2) D-Glucose + Cellobiose (R02887, EC 3.2.1.21). Catalysed by beta-glucosidase: 140779930; beta-glucosidase: 140778696; beta-glucosidase: 140764214.
  Cellodextrin <=> Cellobiose (R11308, EC 3.2.1.4). Catalysed by endoglucanase: 140759900, 140765241, 140773362, 140775807.
  1,3-beta-D-Glucan <=> D-Glucose. 1,3-beta-D-Glucan + H2O <=> D-Glucose + 1,3-beta-D-Glucan (R00308, EC 3.2.1.39). Catalysed by glucan endo-1,3-beta-glucosidase 4: 140763069.
  beta-D-Glucoside <=> D-Glucose. beta-D-Glucoside + H2O <=> D-Glucose + ROH (R03527, EC 3.2.1.21). Catalysed by beta-glucosidase: 140779930; beta-glucosidase: 140778696; beta-glucosidase: 140764214.
  UDP-glucuronate <=> UDP-apiose. UDP-glucuronate <=> UDP-apiose + CO2 (R01386). Catalysed by UDP-apiose/xylose synthase: 140764907.
  D-Glucuronolactone <=> D-Glucarate. D-Glucuronolactone + NAD+ + 2 H2O <=> D-Glucarate + NADH + H+ (R02957, EC 1.2.1.3). Catalysed by aldehyde dehydrogenase family 7 member A1: 140760075.
  (GlcNAc)3 (LFuc)1 (Man)3 (Asn)1 <=> (GlcNAc)3 (LFuc)2 (Man)3. GDP-L-fucose + G10770 <=> GDP + G05477 (R11318, EC 2.4.1.214). Catalysed by glycoprotein 3-alpha-L-fucosyltransferase: 140774491.
  (GlcNAc)4 (Man)3 (Asn)1 <=> (GlcNAc)4 (Man)3 (Xyl)1 (Asn)1. UDP-D-xylose + G00015 <=> UDP + G00179 (R06016, EC 2.4.2.38). Catalysed by glycoprotein 2-beta-D-xylosyltransferase: 140777887.
  (GlcNAc)4 (Man)3 (Xyl)1 (Asn)1 <=> (GlcNAc)4 (LFuc)1 (Man)3 (Xyl)1 (Asn)1. GDP-L-fucose + G00179 <=> GDP + G13056 (R09318, EC 2.4.1.214). Catalysed by glycoprotein 3-alpha-L-fucosyltransferase: 140774491.
  Indole-3-acetaldehyde <=> Indole-3-acetate. Indole-3-acetaldehyde + NAD+ + H2O <=> Indole-3-acetate + NADH + H+ (R02678, EC 1.2.1.3). Catalysed by aldehyde dehydrogenase family 7 member A1: 140760075.
  L-Tryptophan <=> Indolepyruvate. L-Tryptophan + Pyruvate <=> Indolepyruvate + L-Alanine (R10180, EC 2.6.1.99). Catalysed by L-tryptophan---pyruvate aminotransferase: 140779251.
  Nicotinate <=> Nicotinamide. Nicotinamide + H2O <=> Nicotinate + Ammonia (R01268, EC 3.5.1.19). Catalysed by nicotinamidase: 140758088.
  Nicotinate D-ribonucleotide <=> Deamino-NAD+. Deamino-NAD+ + H2O <=> AMP + Nicotinate D-ribonucleotide (R03004, EC 3.6.1.22). Catalysed by NAD+ diphosphatase: 140768966.
  Nicotinate D-ribonucleotide <=> Nicotinate D-ribonucleoside. Nicotinate D-ribonucleotide + H2O <=> Nicotinate D-ribonucleoside + Orthophosphate (R03346, EC 3.1.3.-). Catalysed by pyrimidine and pyridine-specific 5'-nucleotidase: 140776165.
  Nicotinate D-ribonucleoside <=> Nicotinate. Nicotinate D-ribonucleoside + H2O <=> Nicotinate + D-Ribose (R10046, EC 3.2.2.3). Catalysed by uridine nucleosidase: 140768948.
  dCDP <=> dCMP. ATP + dCMP <=> ADP + dCDP (R01665, EC 2.7.4.14). Catalysed by UMP-CMP kinase: 140760570.
  dCDP <=> dCMP. dCDP + H2O <=> dCMP + Orthophosphate (R01667, EC 3.6.1.12). Catalysed by dCTP diphosphatase: 140758348, 140758350.
  Links Enzyme N6-(lipoyl)lysine + 4-Methyl-2-oxopentanoate and [Dihydrolipoyllysine-residue (2-methylpropanoyl)transferase] S-(3-methylbutanoyl)dihydrolipoyllysine. 4-Methyl-2-oxopentanoate + Enzyme N6-(lipoyl)lysine <=> [Dihydrolipoyllysine-residue (2-methylpropanoyl)transferase] S-(3-methylbutanoyl)dihydrolipoyllysine + CO2 (R01702, EC 1.2.4.4). Catalysed by 2-oxoisovalerate dehydrogenase E1 component subunit alpha: 140771616; 2-oxoisovalerate dehydrogenase E1 component subunit beta: 140759786.
  5alpha-Campestan-3-one <=> Campest-4-en-3-one. Campest-4-en-3-one + NADPH + H+ <=> 5alpha-Campestan-3-one + NADP+ (R07429, EC 1.3.1.22). Catalysed by steroid 5-alpha-reductase: 140761332.
  6-Deoxoteasterone <=> 6-Deoxocathasterone. 6-Deoxocathasterone + Oxygen <=> 6-Deoxoteasterone + H2O (R07448, EC 1.14.-.-). Catalysed by 3-epi-6-deoxocathasterone 23-monooxygenase: 140778243.
  3-Dehydro-6-deoxoteasterone <=> 6-Deoxoteasterone. 6-Deoxoteasterone + [Reduced NADPH---hemoprotein reductase] + Oxygen <=> 3-Dehydro-6-deoxoteasterone + [Oxidized NADPH---hemoprotein reductase] + 2 H2O (R12965, EC 1.14.19.79). Catalysed by 3beta,22alpha-dihydroxysteroid 3-dehydrogenase: 140775364.
  1,4-beta-D-Mannan <=> D-Mannose. 1,4-beta-D-Mannan + (n-1) H2O <=> n D-Mannose (R01332, EC 3.2.1.78). Catalysed by mannan endo-1,4-beta-mannosidase: 140763556, 140771978, 140777026.
  GDP-mannose <=> GDP-L-gulose (R07672, EC 5.1.3.18). Catalysed by GDP-D-mannose 3', 5'-epimerase: 140772900.
  GDP-L-gulose <=> GDP-L-galactose (R07673, EC 5.1.3.-). Catalysed by GDP-D-mannose 3', 5'-epimerase: 140772900.
  Formate <=> CO2. Formate + NAD+ <=> H+ + CO2 + NADH (R00519, EC 1.17.1.9). Catalysed by formate dehydrogenase: 140779612.
  Oxalate <=> Oxalyl-CoA. ATP + Oxalate + CoA <=> AMP + Diphosphate + Oxalyl-CoA (R01558, EC 6.2.1.8). Catalysed by oxalate---CoA ligase: 140771051.
  Gibberellin A12 <=> Gibberellin A53 (R06329). Catalysed by gibberellin 13-oxidase: 140776739.
  Indole <=> L-Tryptophan. L-Serine + Indole <=> L-Tryptophan + H2O (R00674, EC 4.2.1.20). Catalysed by tryptophan synthase beta chain: 140767753.
  Pyridoxal phosphate <=> Pyridoxamine phosphate. Pyridoxamine phosphate + H2O + Oxygen <=> Pyridoxal phosphate + Ammonia + Hydrogen peroxide (R00277, EC 1.4.3.5). Catalysed by pyridoxamine 5'-phosphate oxidase: 140762682.
  Pyridoxamine phosphate <=> Pyridoxamine. ATP + Pyridoxamine <=> ADP + Pyridoxamine phosphate (R02493, EC 2.7.1.35). Catalysed by pyridoxine kinase: 140778888.
  D-Gluconic acid <=> 6-Phospho-D-gluconate. ATP + D-Gluconic acid <=> ADP + 6-Phospho-D-gluconate (R01737, EC 2.7.1.12). Catalysed by gluconokinase: 140771759.
  N-Formyl-4-amino-5-aminomethyl-2-methylpyrimidine <=> 4-Amino-5-aminomethyl-2-methylpyrimidine. N-Formyl-4-amino-5-aminomethyl-2-methylpyrimidine + H2O <=> 4-Amino-5-aminomethyl-2-methylpyrimidine + Formate (R11313, EC 3.5.1.-). Catalysed by formylaminopyrimidine deformylase / aminopyrimidine aminohydrolase: 140777628.
  4-Amino-5-aminomethyl-2-methylpyrimidine <=> 4-Amino-5-hydroxymethyl-2-methylpyrimidine. 4-Amino-5-aminomethyl-2-methylpyrimidine + H2O <=> 4-Amino-5-hydroxymethyl-2-methylpyrimidine + Ammonia (R09993, EC 3.5.99.-). Catalysed by formylaminopyrimidine deformylase / aminopyrimidine aminohydrolase: 140777628; thiamine phosphate phosphatase / amino-HMP aminohydrolase: 140777568.
  Androstenedione <=> 5alpha-Androstane-3,17-dione. 5alpha-Androstane-3,17-dione + NADP+ <=> Androstenedione + NADPH + H+ (R10242, EC 1.3.1.22). Catalysed by 3-oxo-5-alpha-steroid 4-dehydrogenase 3 / polyprenol reductase: 140766202.
  Estrone <=> Estradiol-17beta. Estradiol-17beta + NAD+ <=> Estrone + NADH + H+ (R02352, EC 1.1.1.62). Catalysed by 17beta-estradiol 17-dehydrogenase / very-long-chain 3-oxoacyl-CoA reductase: 140780077.
  Estriol <=> 16alpha-Hydroxyestrone. Estriol + NAD+ <=> 16alpha-Hydroxyestrone + NADH + H+ (R04681, EC 1.1.1.62). Catalysed by 17beta-estradiol 17-dehydrogenase / very-long-chain 3-oxoacyl-CoA reductase: 140780077.
  Estriol <=> 16alpha-Hydroxyestrone. Estriol + NADP+ <=> 16alpha-Hydroxyestrone + NADPH + H+ (R04682, EC 1.1.1.62). Catalysed by 17beta-estradiol 17-dehydrogenase / very-long-chain 3-oxoacyl-CoA reductase: 140780077.
  Estrone <=> Estradiol-17beta. Estradiol-17beta + NADP+ <=> Estrone + NADPH + H+ (R02353, EC 1.1.1.62). Catalysed by 17beta-estradiol 17-dehydrogenase / very-long-chain 3-oxoacyl-CoA reductase: 140780077.
  Thymidine <=> dTMP. ATP + Thymidine <=> ADP + dTMP (R01567, EC 2.7.1.21). Catalysed by thymidine kinase: 140775112.
  Thymidine <=> dTMP. dTMP + H2O <=> Thymidine + Orthophosphate (R01569, EC 3.1.3.89). Catalysed by 5'-deoxynucleotidase: 140767400.
  8-Amino-7-oxononanoate <=> 7,8-Diaminononanoate. Spermidine + 8-Amino-7-oxononanoate <=> N-(3-Aminopropyl)-4-aminobutanal + 7,8-Diaminononanoate (R13517, EC 2.6.1.127). Catalysed by bifunctional dethiobiotin synthetase / spermidine---8-amino-7-oxononanoate transaminase: 140766706.
  7,8-Diaminononanoate <=> 8-Amino-7-(carboxyamino)nonanoate. 7,8-Diaminononanoate + CO2 <=> 8-Amino-7-(carboxyamino)nonanoate (R12933, EC 6.3.3.3). Catalysed by bifunctional dethiobiotin synthetase / spermidine---8-amino-7-oxononanoate transaminase: 140766706.
  Biotin <=> Biotinyl-5'-AMP. ATP + Biotin <=> Diphosphate + Biotinyl-5'-AMP (R01074, EC 6.3.4.10, 6.3.4.11, 6.3.4.15, 6.3.4.9). Catalysed by biotin---protein ligase: 140760846.
  Biotinyl-5'-AMP <=> Holo-[carboxylase]. Biotinyl-5'-AMP + Apo-[carboxylase] <=> AMP + Holo-[carboxylase] (R05145, EC 6.3.4.10, 6.3.4.11, 6.3.4.15, 6.3.4.9). Catalysed by biotin---protein ligase: 140760846.
  (S)-Ureidoglycine <=> (S)-Ureidoglycolate. (S)-Ureidoglycine + H2O <=> (S)-Ureidoglycolate + Ammonia (R05554, EC 3.5.3.26). Catalysed by (S)-ureidoglycine aminohydrolase: 140763813.
  (S)-Ureidoglycolate <=> Ammonia + Glyoxylate. (S)-Ureidoglycolate + H2O <=> Glyoxylate + 2 Ammonia + CO2 (R00469, EC 3.5.1.116). Catalysed by ureidoglycolate amidohydrolase: 140762719.
  Urea <=> HCO3-. Urea + 2 H2O <=> HCO3- + 2 Ammonia (R13420, EC 3.5.1.5). Catalysed by urease: 140758316.
  HCO3- <=> CO2. HCO3- + H+ <=> CO2 + H2O (R10092, EC 4.2.1.1). Catalysed by carbonic anhydrase: 140762912, 140777028.
  ADP-glucose <=> D-Glucose 1-phosphate. ADP-glucose + H2O <=> AMP + D-Glucose 1-phosphate (R00951, EC 3.6.1.21). Catalysed by ADP-sugar diphosphatase: 140770152.
  Starch <=> Dextrin. Starch <=> Dextrin + Maltose (R02112, EC 3.2.1.2). Catalysed by beta-amylase: 140767314.
  Maltodextrin <=> Maltose. Maltodextrin + H2O <=> Maltose (R11262, EC 3.2.1.2). Catalysed by beta-amylase: 140767314.
  Maltose <=> D-Glucose. Maltose + H2O <=> 2 D-Glucose (R00028, EC 3.2.1.20). Catalysed by alpha-glucosidase: 140761019.
  O-Acetyl-L-serine <=> S-Sulfo-L-cysteine. O-Acetyl-L-serine + Thiosulfate <=> S-Sulfo-L-cysteine + Acetate (R03132, EC 2.5.1.144). Catalysed by S-sulfo-L-cysteine synthase (O-acetyl-L-serine-dependent): 140761635.
  Naringenin <=> Naringenin 7-O-beta-D-glucoside. Naringenin 7-O-beta-D-glucoside + H2O <=> Naringenin + beta-D-Glucose (R13081, EC 3.2.1.21). Catalysed by beta-glucosidase: 140778696; beta-glucosidase: 140764214.
  Tyramine <=> 4-Hydroxyphenylacetaldehyde. Tyramine + H2O + Oxygen <=> 4-Hydroxyphenylacetaldehyde + Ammonia + Hydrogen peroxide (R02382, EC 1.4.3.21). Catalysed by primary-amine oxidase: 140763984.
  1,3-Diaminopropane <=> 3-Aminopropanal. 1,3-Diaminopropane + Oxygen + H2O <=> 3-Aminopropanal + Ammonia + Hydrogen peroxide (R03139, EC 1.4.3.21). Catalysed by primary-amine oxidase: 140763984.
  (S)-4-Hydroxymandelonitrile <=> Dhurrin. Dhurrin + H2O <=> (S)-4-Hydroxymandelonitrile + beta-D-Glucose (R10035, EC 3.2.1.21). Catalysed by beta-glucosidase: 140779930; beta-glucosidase: 140778696; beta-glucosidase: 140764214.
  Sphinganine 1-phosphate <=> Ethanolamine phosphate. Sphinganine 1-phosphate <=> Ethanolamine phosphate + Hexadecanal (R02464, EC 4.1.2.27). Catalysed by sphinganine-1-phosphate aldolase: 140772744.
  Sphinganine <=> Dihydroceramide. Dihydroceramide + H2O <=> Fatty acid + Sphinganine (R06518, EC 3.5.1.23). Catalysed by dihydroceramidase: 140771584; neutral ceramidase: 140760055.
  Phytosphingosine <=> Phytoceramide. Phytoceramide + H2O <=> Fatty acid + Phytosphingosine (R06528, EC 3.5.1.23). Catalysed by neutral ceramidase: 140760055.
  N-Acylsphingosine <=> Ceramide 1-phosphate. ATP + N-Acylsphingosine <=> ADP + Ceramide 1-phosphate (R01495, EC 2.7.1.138). Catalysed by ceramide kinase: 140765294.
  N-Acylsphingosine <=> Sphingosine. Acyl-CoA + Sphingosine <=> CoA + N-Acylsphingosine (R01496, EC 2.3.1.291). Catalysed by ceramide synthase: 140765718.
  S-(Hydroxymethyl)glutathione <=> S-Formylglutathione. S-(Hydroxymethyl)glutathione + NAD+ <=> S-Formylglutathione + NADH + H+ (R06983, EC 1.1.1.284). Catalysed by S-(hydroxymethyl)glutathione dehydrogenase / alcohol dehydrogenase: 140774105.
  S-Formylglutathione <=> Formate. S-Formylglutathione + H2O <=> Formate + Glutathione (R00527, EC 3.1.2.12). Catalysed by S-formylglutathione hydrolase: 140778184.
  (GlcNAc)2 (Man)5 (Asn)1 <=> (GlcNAc)3 (Man)5 (Asn)1. UDP-N-acetyl-D-glucosamine + G00012 <=> UDP + G00013 (R05983, EC 2.4.1.101). Catalysed by alpha-1,3-mannosyl-glycoprotein beta-1,2-N-acetylglucosaminyltransferase: 140773470.
  D-Galacturonate <=> 1-Phospho-alpha-D-galacturonate. ATP + D-Galacturonate <=> ADP + 1-Phospho-alpha-D-galacturonate (R01980, EC 2.7.1.44). Catalysed by galacturonokinase: 140771721.
  Molybdoenzyme molybdenum cofactor <=> Thio-molybdenum cofactor. Molybdoenzyme molybdenum cofactor + L-Cysteine + Reduced acceptor + H+ <=> Thio-molybdenum cofactor + L-Alanine + H2O + Acceptor (R11583, EC 2.8.1.9). Catalysed by molybdenum cofactor sulfurtransferase: 140766624.
  Dopamine <=> 3,4-Dihydroxyphenylacetaldehyde. Dopamine + H2O + Oxygen <=> 3,4-Dihydroxyphenylacetaldehyde + Ammonia + Hydrogen peroxide (R04300, EC 1.4.3.21). Catalysed by primary-amine oxidase: 140763984.
  gamma-L-Glutamyl-L-cysteine <=> 5-Oxoproline + L-Cysteine (R02743, EC 4.3.2.9). Catalysed by gamma-glutamylcyclotransferase, plant: 140767257.
  5-Oxoproline <=> L-Glutamate. ATP + 5-Oxoproline + 2 H2O <=> ADP + Orthophosphate + L-Glutamate (R00251, EC 3.5.2.9). Catalysed by 5-oxoprolinase (ATP-hydrolysing): 140764310.
  D-myo-Inositol 1,4,5-trisphosphate <=> 1D-myo-Inositol 1,4-bisphosphate. D-myo-Inositol 1,4,5-trisphosphate + H2O <=> 1D-myo-Inositol 1,4-bisphosphate + Orthophosphate (R03394, EC 3.1.3.56). Catalysed by type I inositol polyphosphate 5-phosphatase IP5P1/2: 140771429.
  1D-myo-Inositol 1,4-bisphosphate <=> myo-Inositol 4-phosphate. 1D-myo-Inositol 1,4-bisphosphate + H2O <=> myo-Inositol 4-phosphate + Orthophosphate (R03393, EC 3.1.3.57). Catalysed by 3'(2'), 5'-bisphosphate nucleotidase / inositol polyphosphate 1-phosphatase: 140779479.
  myo-Inositol 4-phosphate <=> myo-Inositol. myo-Inositol 4-phosphate + H2O <=> myo-Inositol + Orthophosphate (R01186, EC 3.1.3.25). Catalysed by myo-inositol-1(or 4)-monophosphatase: 140772553; inositol-phosphate phosphatase / L-galactose 1-phosphate phosphatase: 140762360.
  D-myo-Inositol 1,4,5-trisphosphate <=> 1D-myo-Inositol 1,3,4,5-tetrakisphosphate. 1D-myo-Inositol 1,3,4,5-tetrakisphosphate + H2O <=> D-myo-Inositol 1,4,5-trisphosphate + Orthophosphate (R03434, EC 3.1.3.62). Catalysed by multiple inositol-polyphosphate phosphatase / 2,3-bisphosphoglycerate 3-phosphatase: 140776647.
  1D-myo-Inositol 1,3,4,5-tetrakisphosphate <=> 1D-myo-Inositol 1,3,4-trisphosphate. ATP + 1D-myo-Inositol 1,3,4-trisphosphate <=> ADP + 1D-myo-Inositol 1,3,4,5-tetrakisphosphate (R03428, EC 2.7.1.159). Catalysed by inositol-1,3,4-trisphosphate 5/6-kinase: 140773080.
  D-myo-Inositol 1,4,5-trisphosphate <=> 1D-myo-Inositol 1,4,5,6-tetrakisphosphate. ATP + D-myo-Inositol 1,4,5-trisphosphate <=> ADP + 1D-myo-Inositol 1,4,5,6-tetrakisphosphate (R05800, EC 2.7.1.151). Catalysed by inositol-polyphosphate multikinase: 140765009.
  1D-myo-Inositol 1,4,5,6-tetrakisphosphate <=> 1D-myo-Inositol 1,3,4,5,6-pentakisphosphate. ATP + 1D-myo-Inositol 1,4,5,6-tetrakisphosphate <=> ADP + 1D-myo-Inositol 1,3,4,5,6-pentakisphosphate (R05801, EC 2.7.1.151). Catalysed by inositol-polyphosphate multikinase: 140765009.
  Agmatine <=> N-Carbamoylputrescine. Agmatine + H2O <=> N-Carbamoylputrescine + Ammonia (R01416, EC 3.5.3.12). Catalysed by agmatine deiminase: 140773962.
  N-Carbamoylputrescine <=> Putrescine. N-Carbamoylputrescine + H2O <=> Putrescine + CO2 + Ammonia (R01152, EC 3.5.1.53). Catalysed by N-carbamoylputrescine amidase: 140778667.
  4-Aminobutyraldehyde <=> 4-Aminobutanoate. 4-Aminobutyraldehyde + NADP+ + H2O <=> 4-Aminobutanoate + NADPH + H+ (R01986, EC 1.2.1.3). Catalysed by aldehyde dehydrogenase family 7 member A1: 140760075.
  4-Aminobutyraldehyde <=> 4-Aminobutanoate. 4-Aminobutyraldehyde + NAD+ + H2O <=> 4-Aminobutanoate + NADH + H+ (R02549, EC 1.2.1.3). Catalysed by aldehyde dehydrogenase family 7 member A1: 140760075.
  N-Methylputrescine <=> 1-Methylpyrrolinium. N-Methylputrescine + Oxygen + H+ <=> 1-Methylpyrrolinium + Hydrogen peroxide + Ammonia (R04027, EC 1.4.3.21). Catalysed by primary-amine oxidase: 140763984.
  Spermidine <=> 1,3-Diaminopropane + 4-Aminobutyraldehyde. Spermidine + Oxygen + H2O <=> 1,3-Diaminopropane + 4-Aminobutyraldehyde + Hydrogen peroxide (R01914, EC 1.5.3.14). Catalysed by polyamine oxidase: 140777212.
  3,4-Dihydroxymandelaldehyde <=> 3,4-Dihydroxyphenylethyleneglycol. 3,4-Dihydroxyphenylethyleneglycol + NAD+ <=> 3,4-Dihydroxymandelaldehyde + NADH + H+ (R04880, EC 1.1.1.1). Catalysed by alcohol dehydrogenase: 140761616, 140762375; S-(hydroxymethyl)glutathione dehydrogenase / alcohol dehydrogenase: 140774105; alcohol dehydrogenase class-P: 140772111.
  L-Glutamate 5-semialdehyde <=> L-Glutamate. L-Glutamate 5-semialdehyde + NAD+ + H2O <=> L-Glutamate + NADH + H+ (R00245, EC 1.2.1.88). Catalysed by 1-pyrroline-5-carboxylate dehydrogenase: 140770164.
  3'-Phosphoadenylyl sulfate <=> Adenylyl sulfate. 3'-Phosphoadenylyl sulfate + H2O <=> Adenylyl sulfate + Orthophosphate (R00508, EC 3.1.3.7). Catalysed by 3'(2'), 5'-bisphosphate nucleotidase / inositol polyphosphate 1-phosphatase: 140779479.
  alpha-D-Galactose 1-phosphate <=> UDP-alpha-D-galactose. UTP + alpha-D-Galactose 1-phosphate <=> Diphosphate + UDP-alpha-D-galactose (R00502, EC 2.7.7.64). Catalysed by UDP-sugar pyrophosphorylase: 140778827.
  UDP-D-galacturonate <=> Pectin. n UDP-D-galacturonate <=> n UDP + Pectin (R05191, EC 2.4.1.43). Catalysed by alpha-1,4-galacturonosyltransferase: 140761599, 140761682, 140763317, 140765997, 140767466, 140774301, 140777186, 140777412, 140778847.
  Lactose <=> alpha-D-Glucose + D-Galactose. Lactose + H2O <=> alpha-D-Glucose + D-Galactose (R01678, EC 3.2.1.23). Catalysed by beta-galactosidase: 140777727; beta-galactosidase: 140769626.
  Raffinose <=> Stachyose. alpha-D-Galactosyl-(1->3)-1D-myo-inositol + Raffinose <=> myo-Inositol + Stachyose (R03418, EC 2.4.1.67). Catalysed by stachyose synthetase: 140769601.
  sn-Glycerol 3-phosphate <=> Glycerol. sn-Glycerol 3-phosphate + H2O <=> Glycerol + Orthophosphate (R00841, EC 3.1.3.21). Catalysed by (DL)-glycerol-3-phosphatase: 140772583.
  sn-Glycerol 3-phosphate <=> Glycerone phosphate. sn-Glycerol 3-phosphate + NAD+ <=> Glycerone phosphate + NADH + H+ (R00842, EC 1.1.1.8). Catalysed by glycerol-3-phosphate dehydrogenase (NAD+): 140770005, 140779650.
  sn-Glycerol 3-phosphate <=> Glycerol. ATP + Glycerol <=> ADP + sn-Glycerol 3-phosphate (R00847, EC 2.7.1.30). Catalysed by glycerol kinase: 140778112.
  sn-Glycerol 3-phosphate <=> Glycerone phosphate. sn-Glycerol 3-phosphate + FAD <=> Glycerone phosphate + FADH2 (R00848, EC 1.1.5.3). Catalysed by glycerol-3-phosphate dehydrogenase: 140765912.
  2-Acetyl-1-alkyl-sn-glycero-3-phosphocholine <=> 1-Organyl-2-lyso-sn-glycero-3-phosphocholine. Acetyl-CoA + 1-Organyl-2-lyso-sn-glycero-3-phosphocholine <=> CoA + 2-Acetyl-1-alkyl-sn-glycero-3-phosphocholine (R03437, EC 2.3.1.67). Catalysed by lysophosphatidylcholine acyltransferase / lyso-PAF acetyltransferase: 140765482; lysophospholipid acyltransferase: 140763431.
  1-Organyl-2-lyso-sn-glycero-3-phosphocholine <=> 1-Radyl-2-acyl-sn-glycero-3-phosphocholine. Acyl-CoA + 1-Organyl-2-lyso-sn-glycero-3-phosphocholine <=> CoA + 1-Radyl-2-acyl-sn-glycero-3-phosphocholine (R03438, EC 2.3.1.23). Catalysed by lysophosphatidylcholine acyltransferase / lyso-PAF acetyltransferase: 140765482.
  1,2-Diacyl-sn-glycerol <=> Phosphatidate. ATP + 1,2-Diacyl-sn-glycerol <=> ADP + Phosphatidate (R02240, EC 2.7.1.107). Catalysed by diacylglycerol kinase (ATP): 140763765.
  1,2-Diacyl-sn-glycerol <=> Triacylglycerol. Phospholipid + 1,2-Diacyl-sn-glycerol <=> Lysophospholipid + Triacylglycerol (R05333, EC 2.3.1.158). Catalysed by phospholipid:diacylglycerol acyltransferase: 140777938.
  1,2-Diacyl-3-beta-D-galactosyl-sn-glycerol <=> 1,2-Diacyl-3-O-[beta-D-galactosyl-(1->6)-beta-D-galactosyl]-sn-glycerol. 2 1,2-Diacyl-3-beta-D-galactosyl-sn-glycerol <=> 1,2-Diacyl-3-O-[beta-D-galactosyl-(1->6)-beta-D-galactosyl]-sn-glycerol + 1,2-Diacyl-sn-glycerol (R04472, EC 2.4.1.184). Catalysed by galactolipid galactosyltransferase: 140776674.
  delta-Carotene <=> epsilon-Carotene (R07840, EC 5.5.1.18). Catalysed by lycopene epsilon-cyclase: 140774584.
  Phytic acid <=> 1-Diphosinositol pentakisphosphate. ATP + Phytic acid <=> ADP + 1-Diphosinositol pentakisphosphate (R05799, EC 2.7.4.24). Catalysed by inositol-hexakisphosphate/diphosphoinositol-pentakisphosphate 1-kinase: 140762432.
  5-PP-InsP5 <=> 1D-myo-Inositol 1,5-bis(diphosphate) 2,3,4,6-tetrakisphosphate. ATP + 5-PP-InsP5 <=> ADP + 1D-myo-Inositol 1,5-bis(diphosphate) 2,3,4,6-tetrakisphosphate (R08964, EC 2.7.4.24). Catalysed by inositol-hexakisphosphate/diphosphoinositol-pentakisphosphate 1-kinase: 140762432.
  Pelargonidin <=> Pelargonidin 3-O-glucoside + UDP. Pelargonidin + UDP-glucose <=> Pelargonidin 3-O-glucoside + UDP (R06534, EC 2.4.1.115). Catalysed by anthocyanidin 3-O-glucosyltransferase: 140759876.
  Globoside <=> IV4-alpha-Gal-Gb4Cer. UDP-D-galactose + Globoside <=> UDP + IV4-alpha-Gal-Gb4Cer (R11376, EC 2.4.1.228). Catalysed by lactosylceramide 4-alpha-galactosyltransferase: 140766585.
  NORint <=> NOR2 antigen. UDP-D-galactose + NORint <=> UDP + NOR2 antigen (R11377, EC 2.4.1.228). Catalysed by lactosylceramide 4-alpha-galactosyltransferase: 140766585.
  GM2 <=> GM1. GM1 + H2O <=> GM2 + D-Galactose (R06010, EC 3.2.1.23). Catalysed by beta-galactosidase: 140769626.
  Pectate <=> D-Galacturonate. Pectate + H2O <=> D-Galacturonate + Pectate (R01982, EC 3.2.1.15, 3.2.1.67). Catalysed by polygalacturonase: 140759511, 140764747, 140765267; galacturan 1,4-alpha-galacturonidase: 140774995.

Name of this pathway: Metabolic pathways - Typha angustifolia (narrow-leaf cattail)
KEGG pathway tang01100
